fatty acid salvage in an organism or community that the file does not name
Subsystem of Generated from BioCyc Pathway/Genome Database (SystemsBioinformatics/pub-data), a genome-scale metabolic model of an organism or community that the file does not name. It holds 4 reactions and 19 genes.
The model file names no subsystems; reactions are grouped by the subsystem or pathway that their identifiers have in BiGG, VMH, KEGG or MetaCyc, so a group may be only a fragment of its pathway.

1. Octanoyl-CoA:acetyl-CoA C-acyltransferase (RXN-13617), EC 2.3.1.16
   octanoyl-CoA + acetyl-CoA ⇌ 3-oxodecanoyl-CoA + CoA  (CCO-CYTOSOL)
   Genes: BP2759

2. (S)-Hydroxydecanoyl-CoA:NAD+ oxidoreductase (RXN-12490), EC 1.1.1.35
   (S)-3-hydroxydecanoyl-CoA + NAD+ ⇌ 3-oxodecanoyl-CoA + NADH + H+  (CCO-CYTOSOL)
   Genes: BP1917

3. (S)-Hydroxydecanoyl-CoA hydro-lyase (RXN-13616), EC 4.2.1.17
   (2E)-dec-2-enoyl-CoA + H2O → (S)-3-hydroxydecanoyl-CoA  (CCO-CYTOSOL)
   Genes: (BP3304) or (BP3277) or (BP3198) or (BP2677) or (BP2550) or (BP1808) or (BP1782) or (BP1702) or (BP0669) or (BP0635) or (BP0417) or (BP0309) or (BP0145) or (BP0029)

4. fatty-acid--CoA ligase (decanoate), peroxisomal (RXN-13614), EC 6.2.1.3
   decanoate + ATP + CoA → decanoyl-CoA + AMP + diphosphate  (CCO-CYTOSOL)
   Genes: (BP2811) or (BP1099) or (BP3246)